Aromatic Compound degradation in Rhodococcus fascians D188
Subsystem of EMBL GEMs Rhodococcus fascians D188, a genome-scale metabolic model of Rhodococcus fascians D188. It holds 10 reactions and 7 genes.
The model file names no subsystems; reactions are grouped by the subsystem or pathway that their identifiers have in BiGG, VMH, KEGG or MetaCyc, so a group may be only a fragment of its pathway.

1. Benzyl alcohol dehydrogenase (BZALDH), EC 1.1.1.90
   NAD+ + Benzyl alcohol <-> H+ + NADH + Benzaldehyde  (cytosol)
   Genes: J2S65_RS09580 [WP_032381516_1] or WP_052055073.1

2. Benzaldehyde dehydrogenase (BZDH), EC 1.2.1.29
   H2O + NAD+ + Benzaldehyde -> 2 H+ + NADH + Benzoate  (cytosol)
   Genes: WP_032381467.1

3. Succinyl:benzoate CoA transferase (SUCBZT1)
   4 H+ + Succinyl-CoA + Benzoate <-> Succinate + Benzoyl-CoA  (cytosol)
   Genes: WP_027496877.1

4. Benzylsuccinate CoA-transferase (BZSCT), EC 2.8.3.15
   Succinyl-CoA + Benzylsuccinate <-> Succinate + Benzylsuccinyl-CoA  (cytosol)

5. Succinyl:4-hydroxybenzoate CoA transferase (SUCBZT2)
   4-Hydroxybenzoate + Succinyl-CoA <-> Succinate + 4 hydroxybenoyl CoA  (cytosol)
   Genes: WP_027496877.1

6. Benzylsuccinyl-CoA dehydrogenase (BZSCD)
   FADH2 + E-Phenylitaconyl-CoA -> FAD + Benzylsuccinyl-CoA  (cytosol)
   Genes: WP_032383933.1

7. Benzylsuccinate synthase (BZSS), EC 4.1.99.11
   Fumarate + Toluene <-> Benzylsuccinate  (cytosol)

8. Phenylitaconyl-CoA hydratase (PICH), EC 4.2.1.-
   H2O + E-Phenylitaconyl-CoA <-> (Hydroxymethylphenyl)succinyl-CoA  (cytosol)

9. 2-[hydroxy(phenyl)methyl]-succinyl-CoA dehydrogenase (HMPSCD)
   NAD+ + (Hydroxymethylphenyl)succinyl-CoA <-> H+ + NADH + O-Succinylbenzoyl-CoA  (cytosol)
   Genes: WP_032367143.1 and WP_032382434.1

10. VNDH 2 (VNDH_2), EC 1.2.1.64
   H2O + NAD+ + 4-Hydroxybenzaldehyde -> 4-Hydroxybenzoate + 2 H+ + NADH  (cytosol)
   Genes: WP_032381467.1